One subsystem of Model Exported from COBRA Toolbox (hongzhonglu/yeast_GEM_multi_omics_analysis), a genome-scale metabolic model of Saccharomyces cerevisiae S288C: 24 reactions.

- diglyceride (1-16:0, 2-16:1) (s_2967) <-> diglyceride (1-16:0, 2-16:1) (s_2996) in the cytoplasm. diglyceride (1-16:0, 2-16:1) transport, ER membrane-Golgi membrane, no gene assigned.
- diglyceride (1-16:1, 2-16:1) (s_2969) <-> diglyceride (1-16:1, 2-16:1) (s_3000) in the cytoplasm. diglyceride (1-16:1, 2-16:1) transport, ER membrane-Golgi membrane, no gene assigned.
- diglyceride (1-18:0, 2-16:1) (s_2971) <-> diglyceride (1-18:0, 2-16:1) (s_3004) in the cytoplasm. diglyceride (1-18:0, 2-16:1) transport, ER membrane-Golgi membrane, no gene assigned.
- diglyceride (1-18:1, 2-16:1) (s_2973) <-> diglyceride (1-18:1, 2-16:1) (s_3008) in the cytoplasm. diglyceride (1-18:1, 2-16:1) transport, ER membrane-Golgi membrane, no gene assigned.
- diglyceride (1-16:0, 2-18:1) (s_2968) <-> diglyceride (1-16:0, 2-18:1) (s_2998) in the cytoplasm. diglyceride (1-16:0, 2-18:1) transport, ER membrane-Golgi membrane, no gene assigned.
- diglyceride (1-16:1, 2-18:1) (s_2970) <-> diglyceride (1-16:1, 2-18:1) (s_3002) in the cytoplasm. diglyceride (1-16:1, 2-18:1) transport, ER membrane-Golgi membrane, no gene assigned.
- diglyceride (1-18:0, 2-18:1) (s_2972) <-> diglyceride (1-18:0, 2-18:1) (s_3006) in the cytoplasm. diglyceride (1-18:0, 2-18:1) transport, ER membrane-Golgi membrane, no gene assigned.
- diglyceride (1-18:1, 2-18:1) (s_2974) <-> diglyceride (1-18:1, 2-18:1) (s_3010) in the cytoplasm. diglyceride (1-18:1, 2-18:1) transport, ER membrane-Golgi membrane, no gene assigned.
- phosphatidate (1-16:0, 2-16:1) (s_2954) <-> phosphatidate (1-16:0, 2-16:1) (s_2993) in the cytoplasm. phosphatidate (1-16:0, 2-16:1) transport, ER membrane-Golgi membrane, no gene assigned.
- phosphatidate (1-16:1, 2-16:1) (s_2956) <-> phosphatidate (1-16:1, 2-16:1) (s_2999) in the cytoplasm. phosphatidate (1-16:1, 2-16:1) transport, ER membrane-Golgi membrane, no gene assigned.
- phosphatidate (1-18:0, 2-16:1) (s_2958) <-> phosphatidate (1-18:0, 2-16:1) (s_3003) in the cytoplasm. phosphatidate (1-18:0, 2-16:1) transport, ER membrane-Golgi membrane, no gene assigned.
- phosphatidate (1-18:1, 2-16:1) (s_2960) <-> phosphatidate (1-18:1, 2-16:1) (s_3007) in the cytoplasm. phosphatidate (1-18:1, 2-16:1) transport, ER membrane-Golgi membrane, no gene assigned.
- phosphatidate (1-16:0, 2-18:1) (s_2955) <-> phosphatidate (1-16:0, 2-18:1) (s_2997) in the cytoplasm. phosphatidate (1-16:0, 2-18:1) transport, ER membrane-Golgi membrane, no gene assigned.
- phosphatidate (1-16:1, 2-18:1) (s_2957) <-> phosphatidate (1-16:1, 2-18:1) (s_3001) in the cytoplasm. phosphatidate (1-16:1, 2-18:1) transport, ER membrane-Golgi membrane, no gene assigned.
- phosphatidate (1-18:0, 2-18:1) (s_2959) <-> phosphatidate (1-18:0, 2-18:1) (s_3005) in the cytoplasm. phosphatidate (1-18:0, 2-18:1) transport, ER membrane-Golgi membrane, no gene assigned.
- phosphatidate (1-18:1, 2-18:1) (s_2961) <-> phosphatidate (1-18:1, 2-18:1) (s_3009) in the cytoplasm. phosphatidate (1-18:1, 2-18:1) transport, ER membrane-Golgi membrane, no gene assigned.
- 1-phosphatidyl-1D-myo-inositol (1-16:0, 2-16:1) (s_3118) <-> 1-phosphatidyl-1D-myo-inositol (1-16:0, 2-16:1) (s_3358) in the cytoplasm. 1-phosphatidyl-1D-myo-inositol (1-16:0, 2-16:1) transport, ER membrane-Golgi membrane, no gene assigned.
- 1-phosphatidyl-1D-myo-inositol (1-16:1, 2-16:1) (s_3119) <-> 1-phosphatidyl-1D-myo-inositol (1-16:1, 2-16:1) (s_3362) in the cytoplasm. 1-phosphatidyl-1D-myo-inositol (1-16:1, 2-16:1) transport, ER membrane-Golgi membrane, no gene assigned.
- 1-phosphatidyl-1D-myo-inositol (1-18:0, 2-16:1) (s_3120) <-> 1-phosphatidyl-1D-myo-inositol (1-18:0, 2-16:1) (s_3364) in the cytoplasm. 1-phosphatidyl-1D-myo-inositol (1-18:0, 2-16:1) transport, ER membrane-Golgi membrane, no gene assigned.
- 1-phosphatidyl-1D-myo-inositol (1-18:1, 2-16:1) (s_3121) <-> 1-phosphatidyl-1D-myo-inositol (1-18:1, 2-16:1) (s_3366) in the cytoplasm. 1-phosphatidyl-1D-myo-inositol (1-18:1, 2-16:1) transport, ER membrane-Golgi membrane, no gene assigned.
- 1-phosphatidyl-1D-myo-inositol (1-16:0, 2-18:1) (s_3122) <-> 1-phosphatidyl-1D-myo-inositol (1-16:0, 2-18:1) (s_3368) in the cytoplasm. 1-phosphatidyl-1D-myo-inositol (1-16:0, 2-18:1) transport, ER membrane-Golgi membrane, no gene assigned.
- 1-phosphatidyl-1D-myo-inositol (1-16:1, 2-18:1) (s_3123) <-> 1-phosphatidyl-1D-myo-inositol (1-16:1, 2-18:1) (s_3370) in the cytoplasm. 1-phosphatidyl-1D-myo-inositol (1-16:1, 2-18:1) transport, ER membrane-Golgi membrane, no gene assigned.
- 1-phosphatidyl-1D-myo-inositol (1-18:0, 2-18:1) (s_3124) <-> 1-phosphatidyl-1D-myo-inositol (1-18:0, 2-18:1) (s_3372) in the cytoplasm. 1-phosphatidyl-1D-myo-inositol (1-18:0, 2-18:1) transport, ER membrane-Golgi membrane, no gene assigned.
- 1-phosphatidyl-1D-myo-inositol (1-18:1, 2-18:1) (s_3125) <-> 1-phosphatidyl-1D-myo-inositol (1-18:1, 2-18:1) (s_3374) in the cytoplasm. 1-phosphatidyl-1D-myo-inositol (1-18:1, 2-18:1) transport, ER membrane-Golgi membrane, no gene assigned.

Subsystem: Transport [erm, gm]